KBase model GCF_000026005.1: Lipopolysaccharide Biosynthesis / Recycling
Organism: Ehrlichia ruminantium str. Welgevonden
10 reactions.
The model file names no subsystems; reactions are grouped by the subsystem or pathway that their identifiers have in BiGG, VMH, KEGG or MetaCyc, so a group may be only a fragment of its pathway.

- ATP + heptosyl-heptosyl-kdo2-lipidA => ADP + 4 H+ + phospho-heptosyl-heptosyl-kdo2-lipidA in the cytosol. LPS heptose kinase I (LPS core synthesis), no gene assigned.
- ADP-L-glycero-D-manno-heptose + phospho-heptosyl-heptosyl-kdo2-lipidA => ADP + heptosyl-phospho-heptosyl-heptosyl-kdo2-lipidA in the cytosol. heptosyltransferase III (LPS core synthesis), no gene assigned.
- ATP + heptosyl-phospho-heptosyl-heptosyl-kdo2-lipidA => ADP + H+ + phospho-heptosyl-phospho-heptosyl-heptosyl-kdo2-lipidA in the cytosol. LPS heptose kinase II (LPS core synthesis), no gene assigned.
- CMP-KDO + phospho-heptosyl-phospho-heptosyl-heptosyl-kdo2-lipidA => CMP + H+ + kdo-phospho-heptosyl-phospho-heptosyl-heptosyl-kdo2-lipidA in the cytosol. 3-deoxy-D-manno-octulosonic acid transferase III (LPS core biosynthesis), no gene assigned.
- 4 H+ + dTDP-rhamnose + kdo-phospho-heptosyl-phospho-heptosyl-heptosyl-kdo2-lipidA => dTDP + inner core oligosaccharide lipid A in the cytosol. rhamnosyltransferase I (LPS core biosynthesis), no gene assigned.
- UDP-glucose + inner core oligosaccharide lipid A => UDP + 4 H+ + glucosyl-inner core oligosaccharide lipid A in the cytosol. glucosyltransferase I (LPS core synthesis), no gene assigned.
- UDP-glucose + glucosyl-inner core oligosaccharide lipid A => UDP + galactosyl-glucosyl-inner core oligosaccharide lipid A in the cytosol. galactosyltransferase I (LPS core synthesis), no gene assigned.
- UDP-glucose + galactosyl-glucosyl-inner core oligosaccharide lipid A => UDP + glucosyl-galactosyl-glucosyl-inner core oligosaccharide lipid A in the cytosol. glucosyltransferase II (LPS core synthesis), no gene assigned.
- UDP-glucose + glucosyl-galactosyl-glucosyl-inner core oligosaccharide lipid A => UDP + glucosyl-glucosyl-galactosyl-glucosyl-inner core oligosaccharide lipid A in the cytosol. glucosyltransferase III (LPS core synthesis), no gene assigned.
- ADP-L-glycero-D-manno-heptose + glucosyl-glucosyl-galactosyl-glucosyl-inner core oligosaccharide lipid A => ADP + core oligosaccharide lipid A in the cytosol. heptosyltransferase IV (LPS core synthesis), no gene assigned.